AGORA2 Campylobacter coli 2553: Phenylalanine metabolism
Organism: Campylobacter coli 2553
11 reactions and 14 genes.

1. 3-deoxy-D-arabino-heptulosonate 7-phosphate synthetase (DDPA), EC 4.1.2.15
   D-Erythrose 4-phosphate + H2O + Phosphoenolpyruvate → 2-Dehydro-3-deoxy-D-arabino-heptonate 7-phosphate + phosphate  (cytosol)
   Genes: unknown gene and CCO106_RS07035 and unknown gene
   MetaNetX MNXR1486

2. 3-dehydroquinate synthase (DHQS), EC 4.2.3.4
   2-Dehydro-3-deoxy-D-arabino-heptonate 7-phosphate → 3-Dehydroquinate + phosphate  (cytosol)
   Genes: WP_002779005.1 or CCO106_RS02850
   MetaNetX MNXR1594

3. 3-dehydroquinate dehydratase, irreversible (DHQTi), EC 4.2.1.10
   3-Dehydroquinate → 3-Dehydroshikimate + H2O  (cytosol)
   Genes: CCO106_RS01015 or aroQ [WP_002778762.1]
   MetaNetX MNXR55233

4. shikimate dehydrogenase (SHK3Dr), EC 1.1.1.25
   3-Dehydroshikimate + H+ + NADPH ⇌ NADP+ + Shikimate  (cytosol)
   Genes: CCO106_RS08910 or FOC43_RS05440 [WP_002780722.1]
   MetaNetX MNXR55917

5. shikimate kinase (SHKK), EC 2.7.1.71
   ATP + Shikimate → ADP + H+ + Shikimate 5-phosphate  (cytosol)
   Genes: 887316.3.148_1.peg
   MetaNetX MNXR4842

6. 3-phosphoshikimate 1-carboxyvinyltransferase (PSCVT), EC 2.5.1.19
   Phosphoenolpyruvate + Shikimate 5-phosphate ⇌ 5-O-(1-Carboxyvinyl)-3-phosphoshikimate + phosphate  (cytosol)
   Genes: 887316.3.1548_6.peg
   MetaNetX MNXR4464

7. chorismate synthase (CHORS), EC 4.2.3.5
   5-O-(1-Carboxyvinyl)-3-phosphoshikimate → chorismate + phosphate  (cytosol)
   Genes: 887316.3.914_9.peg
   MetaNetX MNXR1160

8. chorismate mutase (CHORM), EC 5.4.99.5
   chorismate → Prephenate  (cytosol)
   Genes: 887316.3.1186_10_13.peg
   MetaNetX MNXR1159

9. L-arogenate:2-oxoglutarate aminotransferase (LARGNAT), EC 2.6.1.57
   L-Arogenate + Oxaloacetate ⇌ L-aspartate + Prephenate  (cytosol)
   Genes: 887316.3.1185_17_20.peg or 887316.3.1185_17_20.peg or 887316.3.1355_21.peg or 887316.3.1665_21.peg
   MetaNetX MNXR8691

10. prephenate dehydratase (PPNDH), EC 4.2.1.51
   H+ + Prephenate → CO2 + H2O + keto-phenylpyruvate  (cytosol)
   Genes: 887316.3.1186_10_13.peg
   MetaNetX MNXR4404

11. Phenylalanine Transaminase (PHETA1), EC 2.6.1.1, 2.6.1.42, 2.6.1.5, 2.6.1.57, 2.6.1.58, 2.6.1.9
   2-Oxoglutarate + L-phenylalanine ⇌ L-glutamate + keto-phenylpyruvate  (cytosol)
   Genes: 887316.3.1185_17_20.peg or 887316.3.1185_17_20.peg or 887316.3.1355_21.peg or 887316.3.1665_21.peg
   Rhea 25155; KEGG R00694; MetaNetX MNXR102631

Genes: 887316.3.1186_10_13.peg, 887316.3.914_9.peg, CCO106_RS07035, WP_002779005.1, CCO106_RS02850, CCO106_RS01015, aroQ, 887316.3.1185_17_20.peg, 887316.3.1355_21.peg, 887316.3.1665_21.peg, 887316.3.1548_6.peg, CCO106_RS08910, FOC43_RS05440, 887316.3.148_1.peg